AGORA2 Escherichia coli P0304816 9: Nucleotide salvage pathway
Organism: Escherichia coli P0304816 9
4 reactions and 4 genes.

- Adenine + 5-Phospho-alpha-D-ribose 1-diphosphate -> AMP + Diphosphate in the cytosol. Adenine Phosphoribosyltransferase (EC 2.4.2.7, 2.4.2.8), encoded by ECP03048169_RS02520. Rhea 16612; KEGG R00190; MetaNetX MNXR95482.
- Guanine + 5-Phospho-alpha-D-ribose 1-diphosphate -> GMP + Diphosphate in the cytosol. Guanine Phosphoribosyltransferase (EC 2.4.2.22, 2.4.2.7, 2.4.2.8), encoded by ECP03048169_RS00530 or ECP03048169_RS01215. Rhea 25427; KEGG R01229; MetaNetX MNXR100409.
- Hypoxanthine + 5-Phospho-alpha-D-ribose 1-diphosphate -> IMP + Diphosphate in the cytosol. Hypoxanthine Phosphoribosyltransferase (Hypoxanthine) (EC 2.4.2.8), encoded by ECP03048169_RS00530. Rhea 17976; KEGG R01132; MetaNetX MNXR100752.
- 5-Phospho-alpha-D-ribose 1-diphosphate + uracil -> Diphosphate + UMP in the cytosol. uracil phosphoribosyltransferase (EC 2.4.2.9), encoded by unknown gene and ECP03048169_RS13555. KEGG R00966; MetaNetX MNXR105142.